Lactobacillus reuteri strain ZLR003 (Tjmoutinho/Lactobacillus): Fatty acid biosynthesis
Organism: Limosilactobacillus reuteri
18 reactions and 4 genes.
The model file names no subsystems; reactions are grouped by the subsystem or pathway that their identifiers have in BiGG, VMH, KEGG or MetaCyc, so a group may be only a fragment of its pathway.

reaction | equation | compartment | EC | gene rule | PMID
rxn05324_c: Dodecanoyl-[acyl-carrier protein]:malonyl-CoA C-acyltransferase(decarboxylating, oxoacyl- and enoyl-reducing) | NADH + 2 H+ + (2E)-Dodecenoyl-[acp] → NAD + Dodecanoyl-ACP | cytosol | 1.3.1.9, 2.3.1.86 | 1598__SBML_DOToSBML_DOT__peg_._135 | -
rxn05345_c: dodecanoyl-[acyl-carrier-protein]:malonyl-[acyl-carrier-protein] C-acyltransferase (decarboxylating) | Dodecanoyl-ACP + Malonyl-acyl-carrierprotein- → CO2 + 3-oxotetradecanoyl-acp + ACP | cytosol | 2.3.1.179, 2.3.1.180, 2.3.1.41 | 1598__SBML_DOToSBML_DOT__peg_._124 and 1598__SBML_DOToSBML_DOT__peg_._128 | -
rxn05458_c: [Acyl-carrier-protein] acetyltransferase | CoA + H+ + hexadecanoyl-acp ⇌ Palmitoyl-CoA + ACP | cytosol | - | 1598__SBML_DOToSBML_DOT__peg_._126 | -
rxn05465_c: Malonyl-CoA:[acyl-carrier-protein] S-malonyltransferase | H+ + Malonyl-CoA + ACP ⇌ CoA + Malonyl-acyl-carrierprotein- | cytosol | 2.3.1.39, 2.3.1.85, 2.3.1.86 | 1598__SBML_DOToSBML_DOT__peg_._126 | -
rxn05346_c: butyryl-[acyl-carrier protein]:malonyl-[acyl-carrier-protein] C-acyltransferase (decarboxylating) | Butyryl-ACP + Malonyl-acyl-carrierprotein- → CO2 + 3-Oxohexanoyl-[acp] + ACP | cytosol | 2.3.1.179, 2.3.1.180, 2.3.1.41 | 1598__SBML_DOToSBML_DOT__peg_._124 and 1598__SBML_DOToSBML_DOT__peg_._128 | -
rxn05349_c: acetyl-CoA:[acyl-carrier-protein] S-acetyltransferase | Acetyl-CoA + ACP ⇌ CoA + Acetyl-ACP | cytosol | 2.3.1.179, 2.3.1.180, 2.3.1.38 | 1598__SBML_DOToSBML_DOT__peg_._124 and 1598__SBML_DOToSBML_DOT__peg_._128 | -
rxn05347_c: Acyl-[acyl-carrier-protein]:malonyl-[acyl-carrier-protein] C-acyltransferase (decarboxylating) | Malonyl-acyl-carrierprotein- + Acetyl-ACP → CO2 + Acetoacetyl-ACP + ACP | cytosol | 2.3.1.179, 2.3.1.180, 2.3.1.41 | 1598__SBML_DOToSBML_DOT__peg_._124 and 1598__SBML_DOToSBML_DOT__peg_._128 | -
rxn05350_c: hexanoyl-[acyl-carrier protein]:malonyl-[acyl-carrier-protein] C-acyltransferase (decarboxylating) | H+ + Hexanoyl-ACP + Malonyl-acyl-carrierprotein- → CO2 + 3-oxooctanoyl-acp + ACP | cytosol | 2.3.1.179, 2.3.1.180, 2.3.1.41 | 1598__SBML_DOToSBML_DOT__peg_._124 and 1598__SBML_DOToSBML_DOT__peg_._128 | -
rxn05348_c: Decanoyl-[acyl-carrier protein]:malonyl-[acyl-carrier-protein] C-acyltransferase (decarboxylating) | Decanoyl-ACP + Malonyl-acyl-carrierprotein- → CO2 + 3-oxododecanoyl-acp + ACP | cytosol | 2.3.1.179, 2.3.1.180, 2.3.1.41 | 1598__SBML_DOToSBML_DOT__peg_._124 and 1598__SBML_DOToSBML_DOT__peg_._128 | -
rxn05344_c: Tetradecanoyl-[acyl-carrier protein]:malonyl-[acyl-carrier-protein] C-acyltransferase (decarboxylating) | Myristoyl-ACP + Malonyl-acyl-carrierprotein- → CO2 + 3-oxohexadecanoyl-acp + ACP | cytosol | 2.3.1.179, 2.3.1.180, 2.3.1.41 | 1598__SBML_DOToSBML_DOT__peg_._124 and 1598__SBML_DOToSBML_DOT__peg_._128 | -
rxn05343_c: Octanoyl-[acyl-carrier protein]:malonyl-[acyl-carrier-protein] C-acyltransferase (decarboxylating) | Octanoyl-ACP + Malonyl-acyl-carrierprotein- → CO2 + 3-oxodecanoyl-acp + ACP | cytosol | 2.3.1.179, 2.3.1.180, 2.3.1.41 | 1598__SBML_DOToSBML_DOT__peg_._124 and 1598__SBML_DOToSBML_DOT__peg_._128 | -
rxn05327_c: Decanoyl-[acyl-carrier protein]:malonyl-CoA C-acyltransferase(decarboxylating, oxoacyl- and enoyl-reducing) | NADH + 2 H+ + (2E)-Decenoyl-[acp] → NAD + Decanoyl-ACP | cytosol | 1.3.1.9, 2.3.1.86 | 1598__SBML_DOToSBML_DOT__peg_._135 | -
rxn05322_c: Butyryl-[acyl-carrier protein]:malonyl-CoA C-acyltransferase(decarboxylating, oxoacyl- and enoyl-reducing) | NADH + 2 H+ + But-2-enoyl-[acyl-carrier protein] → NAD + Butyryl-ACP | cytosol | 1.3.1.9, 2.3.1.86 | 1598__SBML_DOToSBML_DOT__peg_._135 | -
rxn07579_c: rxn07579 | NADH + H+ + (2E)-Octadecenoyl-[acp] ⇌ NAD + Stearoyl-[acyl-carrier protein] | cytosol | 1.3.1.-, 1.3.1.9 | 1598__SBML_DOToSBML_DOT__peg_._135 | -
rxn05325_c: Octanoyl-[acyl-carrier protein]:malonyl-CoA C-acyltransferase(decarboxylating, oxoacyl- and enoyl-reducing) | NADH + H+ + (2E)-Octenoyl-[acp] → NAD + Octanoyl-ACP | cytosol | 1.3.1.9, 2.3.1.86 | 1598__SBML_DOToSBML_DOT__peg_._135 | -
rxn05328_c: Hexadecanoyl-[acyl-carrier protein]:malonyl-CoA C-acyltransferase(decarboxylating, oxoacyl- and enoyl-reducing) | NADH + H+ + (2E)-Hexadecenoyl-[acp] → NAD + hexadecanoyl-acp | cytosol | 1.3.1.9, 2.3.1.86 | 1598__SBML_DOToSBML_DOT__peg_._135 | -
rxn05323_c: Tetradecanoyl-[acyl-carrier protein]:malonyl-CoA C-acyltransferase(decarboxylating, oxoacyl- and enoyl-reducing) | NADH + 2 H+ + (2E)-Tetradecenoyl-[acp] → NAD + Myristoyl-ACP | cytosol | 1.3.1.9, 2.3.1.86 | 1598__SBML_DOToSBML_DOT__peg_._135 | -
rxn05326_c: Hexanoyl-[acyl-carrier protein]:malonyl-CoA C-acyltransferase(decarboxylating, oxoacyl- and enoyl-reducing) | NADH + H+ + (2E)-Hexenoyl-[acp] → NAD + Hexanoyl-ACP | cytosol | 1.3.1.9, 2.3.1.86 | 1598__SBML_DOToSBML_DOT__peg_._135 | -